Pathway: RNA degradation - Bradyrhizobium sp. SK17
KEGG pathway brk03018
Organism: Bradyrhizobium sp. SK17 (Prokaryotes > Bacteria > Alphaproteobacteria > Bradyrhizobium)
Derived from the reference map by orthology, which does not show that the pathway is active here.
Class: Genetic Information Processing > Folding, sorting and degradation

The correct processing, quality control and turnover of cellular RNA molecules are critical to many aspects in the expression of genetic information. In eukaryotes, two major pathways of mRNA decay exist and both pathways are initiated by poly(A) shortening of the mRNA. In the 5' to 3' pathway, this is followed by decapping which then permits the 5' to 3' exonucleolytic degradation of transcripts. In the 3' to 5' pathway, the exosome, a large multisubunit complex, plays a key role. The exosome exists in archaeal cells, too. In bacteria, endoribonuclease E, a key enzyme involved in RNA decay and processing, organizes a protein complex called degradosome. RNase E or R interacts with the phosphate-dependent exoribonuclease polynucleotide phosphorylase, DEAD-box helicases, and additional factors in the RNA-degrading complex.

Genes:
* CWS35_07250: RNA pyrophosphohydrolase [K08311; EC 3.6.1.-]
* CWS35_07255: RNA pyrophosphohydrolase [K08311; EC 3.6.1.-]
* CWS35_23095: ribonuclease E/G [K08300; EC 3.1.26.12]
* CWS35_25615: phosphopyruvate hydratase [K01689; EC 4.2.1.11]
* CWS35_02185: ATP-dependent helicase [K11927; EC 5.6.2.7]
* rnr (CWS35_21725): ribonuclease R [K12573; EC 3.1.13.1]
* CWS35_10635: DEAD/DEAH box helicase [K05592; EC 5.6.2.7]
* recQ (CWS35_08745): DNA helicase RecQ [K03654; EC 5.6.2.4]
* rho (CWS35_06185): transcription termination factor Rho [K03628]
* CWS35_26010: RNase J family beta-CASP ribonuclease [K12574; EC 3.1.-.-]
* CWS35_05980: molecular chaperone DnaK [K04043]
* groL (CWS35_00270): chaperonin GroEL [K04077; EC 5.6.1.7]
* groL (CWS35_30130): chaperonin GroEL [K04077; EC 5.6.1.7]
* CWS35_25165: RNA-binding protein Hfq [K03666]
* CWS35_22370: RNA degradosome polyphosphate kinase [K00937; EC 2.7.4.1]
* ppk2 (CWS35_17315): polyphosphate kinase 2 [K22468; EC 2.7.4.34]
* CWS35_14340: CCA tRNA nucleotidyltransferase [K00970; EC 2.7.7.19]
